GlycolysisGluconeogenesis in Escherichia coli str. K-12 substr. MG1655
Subsystem of E. coli wt5h (JBEI/jqmm), a genome-scale metabolic model of Escherichia coli str. K-12 substr. MG1655. It holds 18 reactions and 29 genes.

reaction | equation | compartment | EC | gene rule | PMID
Enolase | D Glycerate 2 phosphate <=> H2O + Phosphoenolpyruvate | cytosol | 4.2.1.11 | eno | -
Pyruvate kinase | ADP + H + Phosphoenolpyruvate => ATP + Pyruvate | cytosol | 2.7.1.40 | pykA or pykF | -
Pyruvate dehydrogenase | Coenzyme A + Nicotinamide adenine dinucleotide + Pyruvate => Acetyl CoA + CO2 + Nicotinamide adenine dinucleotide reduced | cytosol | 1.2.1, 1.2.1.51, 1.2.4.1 | aceE and aceF and lpd | -
Phosphoenolpyruvate synthase | ATP + H2O + Pyruvate => AMP + 2 H + Phosphoenolpyruvate + Phosphate | cytosol | 2.7.9.2 | ppsA | -
Phosphoglycerate mutase | D Glycerate 2 phosphate <=> 3 Phospho D glycerate | cytosol | 5.4.2.1, 5.4.2.11, 5.4.2.12 | ytjC or gpmA or gpmM | -
Phosphoglycerate kinase | 3 Phospho D glycerate + ATP <=> 3 Phospho D glyceroyl phosphate + ADP | cytosol | 2.7.2.3 | pgk | -
Glyceraldehyde-3-phosphate dehydrogenase | Glyceraldehyde 3 phosphate + Nicotinamide adenine dinucleotide + Phosphate <=> 3 Phospho D glyceroyl phosphate + H + Nicotinamide adenine dinucleotide reduced | cytosol | 1.2.1.12, 1.2.1.59 | gapA or (gapC and gapC) | -
Fructose 6-phosphate aldolase | D Fructose 6 phosphate <=> Dihydroxyacetone + Glyceraldehyde 3 phosphate | cytosol | 4.1.2 | fsaA or fsaB | -
Fructose-bisphosphate aldolase | D Fructose 1 6 bisphosphate <=> Dihydroxyacetone phosphate + Glyceraldehyde 3 phosphate | cytosol | 4.1.2.13 | fbaA or fbaB or ydjI | -
Triose-phosphate isomerase | Dihydroxyacetone phosphate <=> Glyceraldehyde 3 phosphate | cytosol | 5.3.1.1 | tpiA | -
Fructose-bisphosphatase | D Fructose 1 6 bisphosphate + H2O => D Fructose 6 phosphate + Phosphate | cytosol | 3.1.3.11 | fbp | -
Phosphofructokinase | ATP + D Fructose 6 phosphate => ADP + D Fructose 1 6 bisphosphate + H | cytosol | 2.7.1.11 | pfkA or pfkB | -
Glucose-6-phosphate isomerase | D Glucose 6 phosphate <=> D Fructose 6 phosphate | cytosol | 5.3.1.9 | pgi | -
Glucose-1-phosphatase | D Glucose 1 phosphate + H2O => D Glucose + Phosphate | cytosol | 3.1.3.10 | agp | -
Hexokinase (D-glucose:ATP) | ATP + D Glucose => ADP + D Glucose 6 phosphate + H | cytosol | 2.7.1.1, 2.7.1.2 | glk | -
Glycogen phosphorylase | glycogen + Phosphate => D Glucose 1 phosphate | cytosol | - | glgP or malP | -
Glucose-1-phosphate adenylyltransferase | ATP + D Glucose 1 phosphate + H => ADPglucose + Diphosphate | cytosol | 2.7.7.27 | glgC | -
Glycogen synthase (ADPGlc) | ADPglucose => ADP + glycogen + H | cytosol | 2.4.1.21 | glgA | -